A KEGG organism pathway
Organism: Canis lupus dingo (dingo) (Eukaryotes > Animals > Mammals > Carnivora)
The steps and any description are KEGG's general ones. This genome's genes are matched to them by orthology.

Reactions
  2-Oxo-3-hydroxy-4-phosphobutanoate <=> O-Phospho-4-hydroxy-L-threonine. O-Phospho-4-hydroxy-L-threonine + 2-Oxoglutarate <=> 2-Oxo-3-hydroxy-4-phosphobutanoate + L-Glutamate (R05085, EC 2.6.1.52). Catalysed by phosphoserine aminotransferase: 112644681.
  Pyridoxine phosphate => Pyridoxal phosphate. Pyridoxine phosphate + Oxygen <=> Hydrogen peroxide + Pyridoxal phosphate (R00278, EC 1.4.3.5). Catalysed by pyridoxamine 5'-phosphate oxidase: PNPO (112655602).
  Pyridoxal => Pyridoxal phosphate. ATP + Pyridoxal <=> ADP + Pyridoxal phosphate (R00174, EC 2.7.1.35). Catalysed by pyridoxine kinase: PDXK (112669193).
  Pyridoxal phosphate => Pyridoxal. Pyridoxal phosphate + H2O <=> Pyridoxal + Orthophosphate (R00173, EC 3.1.3.74). Catalysed by pyridoxal phosphatase: PDXP (112668355); pyridoxal phosphate phosphatase PHOSPHO2: PHOSPHO2 (112668064).
  Pyridoxal => 4-Pyridoxate. Pyridoxal + Oxygen + H2O <=> 4-Pyridoxate + Hydrogen peroxide (R01709, EC 1.2.3.1). Catalysed by aldehyde oxidase: 112656511, 112656802, 112656803.
  Pyridoxine <=> Pyridoxal. Pyridoxine + Oxygen <=> Pyridoxal + Hydrogen peroxide (R01711, EC 1.4.3.5). Catalysed by pyridoxamine 5'-phosphate oxidase: PNPO.
  Pyridoxine => Pyridoxine phosphate. ATP + Pyridoxine <=> ADP + Pyridoxine phosphate (R01909, EC 2.7.1.35). Catalysed by pyridoxine kinase: PDXK.
  Pyridoxine phosphate => Pyridoxine. Pyridoxine + Orthophosphate <=> Pyridoxine phosphate + H2O (R01911, EC 3.1.3.74). Catalysed by pyridoxal phosphatase: PDXP; pyridoxal phosphate phosphatase PHOSPHO2: PHOSPHO2.
  Pyridoxamine phosphate => Pyridoxal phosphate. Pyridoxamine phosphate + H2O + Oxygen <=> Pyridoxal phosphate + Ammonia + Hydrogen peroxide (R00277, EC 1.4.3.5). Catalysed by pyridoxamine 5'-phosphate oxidase: PNPO.
  Pyridoxamine <=> Pyridoxal. Pyridoxamine + H2O + Oxygen <=> Pyridoxal + Ammonia + Hydrogen peroxide (R01710, EC 1.4.3.5). Catalysed by pyridoxamine 5'-phosphate oxidase: PNPO.
  Pyridoxamine => Pyridoxamine phosphate. ATP + Pyridoxamine <=> ADP + Pyridoxamine phosphate (R02493, EC 2.7.1.35). Catalysed by pyridoxine kinase: PDXK.
  Pyridoxamine phosphate => Pyridoxamine. Pyridoxamine + Orthophosphate <=> Pyridoxamine phosphate + H2O (R02494, EC 3.1.3.74). Catalysed by pyridoxal phosphatase: PDXP; pyridoxal phosphate phosphatase PHOSPHO2: PHOSPHO2.

This pathway is Vitamin B6 metabolism - Canis lupus dingo (dingo).
KEGG pathway clud00750
Class: Metabolism > Metabolism of cofactors and vitamins
